One subsystem of Enterobacter-Hormaechei (paromita98/RECONSTRUCTION-OF-GENOME-SCALE-METABOLIC-MODEL), a genome-scale metabolic model of Enterobacter hormaechei: 7 reactions and 4 genes.

1. diphosphate phosphohydrolase, EC 3.6.1.1
   H2O + PPi -> 2 Phosphate + H+  (cytosol)
   Genes: NZ_CP035385_1_479279_478752

2. Triphosphate phosphohydrolase, EC 3.6.1.1
   H2O + Triphosphate -> PPi + Phosphate + H+  (cytosol)
   Genes: NZ_CP035385_1_479279_478752

3. ATP:ribose-1,5-bisphosphate phosphotransferase, EC 2.7.4.23
   ATP + Ribose 1,5-bisphosphate <-> H+ + ADP + PRPP  (cytosol)
   Genes: NZ_CP035385_1_366579_366031

4. AMP:diphosphate phospho-D-ribosyltransferase, EC 2.4.2.7
   Adenine + PRPP -> PPi + H+ + AMP  (cytosol)
   Genes: NZ_CP035385_1_1081823_1082359

5. GMP:diphosphate 5-phospho-alpha-D-ribosyltransferase, EC 2.4.2.22
   PRPP + Guanine -> PPi + H+ + GMP  (cytosol)
   Genes: NZ_CP035385_1_1081823_1082359 or NZ_CP035385_1_886522_886977

6. 1-(5'-Phosphoribosyl)-5-amino-4-imidazolecarboxamide:pyrophosphate phosphoribosyltransferase, EC 2.4.2.7
   PRPP + 5-Amino-4-imidazolecarboxyamide -> PPi + H+ + AICAR  (cytosol)
   Genes: NZ_CP035385_1_1081823_1082359

7. adenine phosphoribosyltransferase, EC 2.4.2.7
   PPi + H+ + AICAR <-> PRPP + C04051  (cytosol)
   Genes: NZ_CP035385_1_1081823_1082359

Subsystem: glyphosate degradation III